A KEGG organism pathway
Organism: Salmonella enterica subsp. enterica serovar Agona SL483 (Prokaryotes > Bacteria > Enterobacteria > Salmonella)
Derived from the reference map by orthology, which does not show that the pathway is active here.

Reactions
- L-Aspartate => 4-Phospho-L-aspartate. ATP + L-Aspartate <=> ADP + 4-Phospho-L-aspartate (R00480, EC 2.7.2.4). Catalysed by aspartate kinase: lysC (SeAg_B4477); bifunctional aspartokinase / homoserine dehydrogenase 1: thrA (SeAg_B0002); bifunctional aspartokinase / homoserine dehydrogenase 2: metL (SeAg_B4348).
- Sulfate => Adenylyl sulfate. ATP + Sulfate <=> Diphosphate + Adenylyl sulfate (R00529, EC 2.7.7.4). Catalysed by sulfate adenylyltransferase subunit 1: SeAg_B3059; sulfate adenylyltransferase subunit 2: cysD (SeAg_B3060).
- Pyruvate + L-Aspartate 4-semialdehyde => (2S,4S)-4-Hydroxy-2,3,4,5-tetrahydrodipicolinate. L-Aspartate 4-semialdehyde + Pyruvate <=> (2S,4S)-4-Hydroxy-2,3,4,5-tetrahydrodipicolinate + H2O (R10147, EC 4.3.3.7). Catalysed by 4-hydroxy-tetrahydrodipicolinate synthase: dapA (SeAg_B2634).
- (2S,4S)-4-Hydroxy-2,3,4,5-tetrahydrodipicolinate => 2,3,4,5-Tetrahydrodipicolinate. 2,3,4,5-Tetrahydrodipicolinate + NAD+ + H2O <=> (2S,4S)-4-Hydroxy-2,3,4,5-tetrahydrodipicolinate + NADH + H+ (R04198, EC 1.17.1.8). Catalysed by 4-hydroxy-tetrahydrodipicolinate reductase: dapB (SeAg_B0071).
- (2S,4S)-4-Hydroxy-2,3,4,5-tetrahydrodipicolinate => 2,3,4,5-Tetrahydrodipicolinate. 2,3,4,5-Tetrahydrodipicolinate + NADP+ + H2O <=> (2S,4S)-4-Hydroxy-2,3,4,5-tetrahydrodipicolinate + NADPH + H+ (R04199, EC 1.17.1.8). Catalysed by 4-hydroxy-tetrahydrodipicolinate reductase: dapB.

Other genes on the map
- asd (SeAg_B3740): aspartate-semialdehyde dehydrogenase [K00133; EC 1.2.1.11]

The pathway described above: Monobactam biosynthesis - Salmonella enterica subsp. enterica serovar Agona SL483
KEGG pathway sea00261
Class: Metabolism > Biosynthesis of other secondary metabolites

Monobactams are beta-lactam antibiotics containing a monocyclic beta-lactam nucleus, which is structurally different from penicillin and cephalosporin core structures with another fused ring. This diagram shows biosynthesis of nocardicin A, a naturally occurring monobactam, via the pentapeptide formed by condensation of L-4-hydroxyphenylglycine (L-pHPG), L-arginine and L-serine. Other naturally occurring monobactams are also shown but the biosynthetic pathway is not yet fully characterized. Sulfazecin and other 3-aminomonobactamic acid derivatives are derived from serine or threonine, and tabtoxinine-beta-lactam is a phytotoxin. Aztreonam, a synthetic monobactam originally isolated as SQ 26,180 from Chromobacterium violaceum, is the first clinically used monobactam.
